AGORA2 Stenotrophomonas maltophilia RR 10: Biotin metabolism
Organism: Stenotrophomonas maltophilia RR 10
5 reactions and 9 genes.

1. adenosylmethionine-8-amino-7-oxononanoate transaminase (AMAOTr), EC 2.6.1.62
   8-Amino-7-oxononanoate + S-Adenosyl-L-methionine <=> S-Adenosyl-4-methylthio-2-oxobutanoate + 7,8-Diaminononanoate  (cytosol)
   Genes: STMAL_RS0119815

2. dethiobiotin synthase (DBTS), EC 6.3.3.3
   ATP + CO2 + 7,8-Diaminononanoate => ADP + Dethiobiotin + 3 H+ + phosphate  (cytosol)
   Genes: STMAL_RS0120020

3. Biotin-amide amidohydrolase (BAAH)
   Biotin amide + H2O <=> Biotin + Ammonium  (cytosol)
   Genes: STMAL_RS0104480 or WP_010486641.1_B or STMAL_RS0102980 or WP_010486641.1_A

4. biotin-carboxyl-carrier-protein:carbon-dioxide ligase (ADP-forming) (BTNCLi)
   Holocarboxylase (biotin covalent bound to Lys residue of apoC) + ATP + Bicarbonate => ADP + Carboxybiotin-carboxyl-carrier protein + H+ + phosphate  (cytosol)
   Genes: (STMAL_RS0121805 and STMAL_RS0121800 and unknown genes or WP_019337155.1

5. Biotinidase (Biotin) (BTND1), EC 3.5.1.12
   Biocytin + H2O => Biotin + L-lysine  (cytosol)
   Genes: STMAL_RS0102980 or WP_010486641.1_B or STMAL_RS0104480 or WP_010486641.1_A

Genes: STMAL_RS0119815, STMAL_RS0104480, WP_010486641.1_B, STMAL_RS0102980, WP_010486641.1_A, STMAL_RS0121805, STMAL_RS0121800, WP_019337155.1, STMAL_RS0120020